A KEGG organism pathway
Organism: Capricornis sumatraensis (Sumatran serow) (Eukaryotes > Animals > Mammals > Artiodactyla)
Derived from the reference map by orthology, which does not show that the pathway is active here.

Reactions:
Sulfate => Adenylyl sulfate. ATP + Sulfate <=> Diphosphate + Adenylyl sulfate (R00529, EC 2.7.7.4). Catalysed by 3'-phosphoadenosine 5'-phosphosulfate synthase: PAPSS2 (138070139), PAPSS1 (138081931).
Adenylyl sulfate => 3'-Phosphoadenylyl sulfate. ATP + Adenylyl sulfate <=> ADP + 3'-Phosphoadenylyl sulfate (R00509, EC 2.7.1.25). Catalysed by 3'-phosphoadenosine 5'-phosphosulfate synthase: PAPSS2, PAPSS1.

Name of this pathway: Sulfur cycle - Capricornis sumatraensis (Sumatran serow)
KEGG pathway csum01320
Class: Pathway map

Sulfur is one of the six most common chemical elements CHNOPS that constitute living organisms. This map shows a biogeochemical cycle of sulfur compounds and how different microorganisms are responsible for chemical transformations under different environments including atmospheric, hydrospheric and lithospheric environments. Details of chemical reactions and responsible enzymes are shown in map00920 for Sulfur metabolism. Here chemical transformations are represented by KEGG modules, including sulfur reduction from elemental sulfur to hydrogen sulfide by sulfur-reducing bacteria and archaea, sulfide oxidation from hydrogen sulfide to elemental sulfur by sulfur-oxidizing phototrophs, sulfur oxidataion from thiosulfate to sulfate by sulfur-oxidizing chemotrophs, dissimilatory sulfate reduction by sulfate-reducing bacteria and archaea, and assimilatory sulfate reduction by both prokaryotes and eukaryotes excluding animals.
